One subsystem of Path2Models BMID000000141546, a genome-scale metabolic model of Methanocaldococcus fervens (strain DSM 4213 / JCM 157852 / AG86): 11 reactions and 13 genes.
The model assigns no subsystems; reactions are grouped by the KEGG pathway of their KEGG reaction, so a group may be only a fragment of its pathway. Arrows are two-way because the pipeline did not curate directions.

1. L-Glutamate:ammonia ligase (ADP-forming), EC 6.3.1.2
   H(+) + L-glutamine zwitterion + ADP + phosphate ⇌ NH4(+) + ATP + L-glutamate  (intracellular)
   Genes: glnA or MetaCyc_GHUI_175_MONOMER

2. L-glutamate:NAD+ oxidoreductase (transaminating), EC 1.4.1.14
   H(+) + NADH(2-) + 2-oxoglutarate + L-glutamine zwitterion ⇌ NAD(+) + 2 L-glutamate  (intracellular)
   Genes: MEFER_RS03090 or MEFER_RS04150 or asnB

3. L-Glutamate:NADP+ oxidoreductase (transaminating), EC 1.4.1.13
   H(+) + 2-oxoglutarate + L-glutamine zwitterion + NADPH ⇌ NADP(+) + 2 L-glutamate  (intracellular)
   Genes: MEFER_RS03090 or MEFER_RS04150 or asnB or MetaCyc_GHUI_179_MONOMER

4. L-glutamate:NAD+ oxidoreductase (deaminating), EC 1.4.1.2, 1.4.1.3, 1.4.1.4
   H2O + NAD(+) + L-glutamate ⇌ H(+) + NADH(2-) + NH4(+) + 2-oxoglutarate  (intracellular)
   Genes: MEFER_RS03090 or MEFER_RS04150

5. L-Glutamate:NADP+ oxidoreductase (deaminating), EC 1.4.1.13, 1.4.1.2, 1.4.1.3, 1.4.1.4
   H2O + NADP(+) + L-glutamate ⇌ H(+) + NH4(+) + 2-oxoglutarate + NADPH  (intracellular)
   Genes: MEFER_RS03090 or MEFER_RS04150 or MetaCyc_GHUI_179_MONOMER

6. L-glutamate:ferredoxin oxidoreductase (transaminating), EC 1.4.7.1
   2 H(+) + 2 reduced ferredoxin + 2-oxoglutarate + L-glutamine zwitterion ⇌ 2 oxidized ferredoxin + 2 L-glutamate  (intracellular)
   Genes: MetaCyc_GHUI_218_MONOMER

7. reduced ferredoxin:dinitrogen oxidoreductase (ATP-hydrolysing), EC 1.18.6.1
   8 H(+) + 8 reduced ferredoxin + 16 H2O + 16 ATP + dinitrogen ⇌ 2 NH4(+) + 8 oxidized ferredoxin + 16 ADP + 16 phosphate + H2  (intracellular)
   Genes: nifH or MetaCyc_GHUI_1178_MONOMER

8. Reduced flavodoxin:dinitrogen oxidoreductase (ATP-hydrolysing), EC 1.19.6.1
   H2O + ATP + 6 a reduced flavodoxin + dinitrogen ⇌ 2 NH4(+) + 6 an oxidized flavodoxin + ADP + phosphate  (intracellular)
   Genes: nifH

9. ammonia:NAD+ oxidoreductase, EC 1.7.1.10, 1.7.99.1
   2 H(+) + NADH(2-) + hydroxylamine ⇌ NH4(+) + H2O + NAD(+)  (intracellular)
   Genes: MetaCyc_GHUI_1072_MONOMER

10. Carbon-dioxide:ammonia ligase (ADP-forming,carbamate-phosphorylating), EC 6.3.4.16
   3 H(+) + carbamoyl phosphate(2-) + 2 ADP + phosphate ⇌ CO(2) + NH4(+) + H2O + 2 ATP  (intracellular)
   Genes: MetaCyc_GHUI_648_MONOMER

11. carbonate hydro-lyase (carbon-dioxide-forming), EC 1.6.5.4, 4.2.1.1
   H(+) + bicarbonate ⇌ CO(2) + H2O  (intracellular)
   Genes: MEFER_RS03275 or MetaCyc_GHUI_665_MONOMER

Genes: glnA, MetaCyc_GHUI_175_MONOMER, nifH, MetaCyc_GHUI_1178_MONOMER, MEFER_RS03275, MetaCyc_GHUI_665_MONOMER, MEFER_RS03090, MEFER_RS04150, asnB, MetaCyc_GHUI_179_MONOMER, MetaCyc_GHUI_1072_MONOMER, MetaCyc_GHUI_648_MONOMER, MetaCyc_GHUI_218_MONOMER

Subsystem: Nitrogen metabolism